A KEGG organism pathway
Organism: Paracoccus marcusii (Prokaryotes > Bacteria > Alphaproteobacteria > Paracoccus) (part 1 of 8)
The steps and any description are KEGG's general ones. This genome's genes are matched to them by orthology.

Reaction sequence 1:
Step 1: Acetyl-[acyl-carrier protein] + Malonyl-[acyl-carrier protein] <=> Acetoacetyl-[acp]. Acetyl-[acyl-carrier protein] + Malonyl-[acyl-carrier protein] <=> Acetoacetyl-[acp] + CO2 + Acyl-carrier protein (R04355, EC 2.3.1.179, 2.3.1.41). Catalysed by 3-oxoacyl-[acyl-carrier-protein] synthase I: fabB (CP157_00939); 3-oxoacyl-[acyl-carrier-protein] synthase II: fabF_2 (CP157_01875).
Step 2: Acetoacetyl-[acp] <=> (3R)-3-Hydroxybutanoyl-[acyl-carrier protein]. (3R)-3-Hydroxybutanoyl-[acyl-carrier protein] + NADP+ <=> Acetoacetyl-[acp] + NADPH + H+ (R04533, EC 1.1.1.100). Catalysed by 3-oxoacyl-[acyl-carrier protein] reductase: fabG_3 (CP157_02568), fabG_5 (CP157_03073).
Step 3: (3R)-3-Hydroxybutanoyl-[acyl-carrier protein] <=> But-2-enoyl-[acyl-carrier protein]. (3R)-3-Hydroxybutanoyl-[acyl-carrier protein] <=> But-2-enoyl-[acyl-carrier protein] + H2O (R04428, EC 4.2.1.59). Catalysed by 3-hydroxyacyl-[acyl-carrier protein] dehydratase / trans-2-decenoyl-[acyl-carrier protein] isomerase: fabA (CP157_00940); 3-hydroxyacyl-[acyl-carrier-protein] dehydratase: fabZ (CP157_01656).
Step 4: But-2-enoyl-[acyl-carrier protein] <=> Butyryl-[acp]. Butyryl-[acp] + NAD+ <=> But-2-enoyl-[acyl-carrier protein] + NADH + H+ (R04429, EC 1.3.1.9). Catalysed by enoyl-[acyl-carrier protein] reductase I: fabI_1 (CP157_00938), fabI_2 (CP157_01742). Alternatively: Butyryl-[acp] + NADP+ <=> But-2-enoyl-[acyl-carrier protein] + NADPH + H+ (R04430, EC 1.3.1.10). Catalysed by enoyl-[acyl-carrier protein] reductase I: fabI_1, fabI_2.
Step 5: Butyryl-[acp] + Malonyl-[acyl-carrier protein] <=> 3-Oxohexanoyl-[acp]. Butyryl-[acp] + Malonyl-[acyl-carrier protein] <=> 3-Oxohexanoyl-[acp] + CO2 + Acyl-carrier protein (R04952, EC 2.3.1.179, 2.3.1.41). Catalysed by 3-oxoacyl-[acyl-carrier-protein] synthase I: fabB; 3-oxoacyl-[acyl-carrier-protein] synthase II: fabF_2.
Step 6: 3-Oxohexanoyl-[acp] <=> (3R)-3-Hydroxyhexanoyl-[acyl-carrier protein]. (3R)-3-Hydroxyhexanoyl-[acyl-carrier protein] + NADP+ <=> 3-Oxohexanoyl-[acp] + NADPH + H+ (R04953, EC 1.1.1.100). Catalysed by 3-oxoacyl-[acyl-carrier protein] reductase: fabG_3, fabG_5.
Step 7: (3R)-3-Hydroxyhexanoyl-[acyl-carrier protein] <=> trans-Hex-2-enoyl-[acp]. (3R)-3-Hydroxyhexanoyl-[acyl-carrier protein] <=> trans-Hex-2-enoyl-[acp] + H2O (R04954, EC 4.2.1.59). Catalysed by 3-hydroxyacyl-[acyl-carrier protein] dehydratase / trans-2-decenoyl-[acyl-carrier protein] isomerase: fabA; 3-hydroxyacyl-[acyl-carrier-protein] dehydratase: fabZ.
Step 8: trans-Hex-2-enoyl-[acp] <=> Hexanoyl-[acp]. Hexanoyl-[acp] + NAD+ <=> trans-Hex-2-enoyl-[acp] + NADH + H+ (R04955, EC 1.3.1.9). Catalysed by enoyl-[acyl-carrier protein] reductase I: fabI_1, fabI_2. Alternatively: Hexanoyl-[acp] + NADP+ <=> trans-Hex-2-enoyl-[acp] + NADPH + H+ (R04956, EC 1.3.1.10). Catalysed by enoyl-[acyl-carrier protein] reductase I: fabI_1, fabI_2.
Step 9: Hexanoyl-[acp] + Malonyl-[acyl-carrier protein] <=> 3-Oxooctanoyl-[acp]. Hexanoyl-[acp] + Malonyl-[acyl-carrier protein] <=> 3-Oxooctanoyl-[acp] + CO2 + Acyl-carrier protein (R04957, EC 2.3.1.179, 2.3.1.41). Catalysed by 3-oxoacyl-[acyl-carrier-protein] synthase I: fabB; 3-oxoacyl-[acyl-carrier-protein] synthase II: fabF_2.
Step 10: 3-Oxooctanoyl-[acp] <=> (3R)-3-Hydroxyoctanoyl-[acyl-carrier protein]. (3R)-3-Hydroxyoctanoyl-[acyl-carrier protein] + NADP+ <=> 3-Oxooctanoyl-[acp] + NADPH + H+ (R04536, EC 1.1.1.100). Catalysed by 3-oxoacyl-[acyl-carrier protein] reductase: fabG_3, fabG_5.
Step 11: (3R)-3-Hydroxyoctanoyl-[acyl-carrier protein] <=> trans-Oct-2-enoyl-[acp]. (3R)-3-Hydroxyoctanoyl-[acyl-carrier protein] <=> trans-Oct-2-enoyl-[acp] + H2O (R04537, EC 4.2.1.59). Catalysed by 3-hydroxyacyl-[acyl-carrier protein] dehydratase / trans-2-decenoyl-[acyl-carrier protein] isomerase: fabA; 3-hydroxyacyl-[acyl-carrier-protein] dehydratase: fabZ.
Step 12: trans-Oct-2-enoyl-[acp] <=> Octanoyl-[acp]. Octanoyl-[acp] + NAD+ <=> trans-Oct-2-enoyl-[acp] + NADH + H+ (R04958, EC 1.3.1.9). Catalysed by enoyl-[acyl-carrier protein] reductase I: fabI_1, fabI_2. Alternatively: Octanoyl-[acp] + NADP+ <=> trans-Oct-2-enoyl-[acp] + NADPH + H+ (R04959, EC 1.3.1.10). Catalysed by enoyl-[acyl-carrier protein] reductase I: fabI_1, fabI_2.
Step 13: Octanoyl-[acp] + Malonyl-[acyl-carrier protein] <=> 3-Oxodecanoyl-[acp]. Octanoyl-[acp] + Malonyl-[acyl-carrier protein] <=> 3-Oxodecanoyl-[acp] + CO2 + Acyl-carrier protein (R04960, EC 2.3.1.179, 2.3.1.41). Catalysed by 3-oxoacyl-[acyl-carrier-protein] synthase I: fabB; 3-oxoacyl-[acyl-carrier-protein] synthase II: fabF_2.
Step 14: 3-Oxodecanoyl-[acp] <=> (3R)-3-Hydroxydecanoyl-[acyl-carrier protein]. (3R)-3-Hydroxydecanoyl-[acyl-carrier protein] + NADP+ <=> 3-Oxodecanoyl-[acp] + NADPH (R04534, EC 1.1.1.100). Catalysed by 3-oxoacyl-[acyl-carrier protein] reductase: fabG_3, fabG_5.
Step 15: (3R)-3-Hydroxydecanoyl-[acyl-carrier protein] <=> trans-Dec-2-enoyl-[acp]. (3R)-3-Hydroxydecanoyl-[acyl-carrier protein] <=> trans-Dec-2-enoyl-[acp] + H2O (R04535, EC 4.2.1.59). Catalysed by 3-hydroxyacyl-[acyl-carrier protein] dehydratase / trans-2-decenoyl-[acyl-carrier protein] isomerase: fabA; 3-hydroxyacyl-[acyl-carrier-protein] dehydratase: fabZ.
Step 16: trans-Dec-2-enoyl-[acp] <=> Decanoyl-[acp]. Decanoyl-[acp] + NAD+ <=> trans-Dec-2-enoyl-[acp] + NADH + H+ (R04961, EC 1.3.1.9). Catalysed by enoyl-[acyl-carrier protein] reductase I: fabI_1, fabI_2. Alternatively: Decanoyl-[acp] + NADP+ <=> trans-Dec-2-enoyl-[acp] + NADPH + H+ (R04962, EC 1.3.1.10). Catalysed by enoyl-[acyl-carrier protein] reductase I: fabI_1, fabI_2.
Step 17: Decanoyl-[acp] + Malonyl-[acyl-carrier protein] <=> 3-Oxododecanoyl-[acp]. Decanoyl-[acp] + Malonyl-[acyl-carrier protein] <=> 3-Oxododecanoyl-[acp] + CO2 + Acyl-carrier protein (R04963, EC 2.3.1.179, 2.3.1.41). Catalysed by 3-oxoacyl-[acyl-carrier-protein] synthase I: fabB; 3-oxoacyl-[acyl-carrier-protein] synthase II: fabF_2.
Step 18: 3-Oxododecanoyl-[acp] <=> (3R)-3-Hydroxydodecanoyl-[acyl-carrier protein]. (3R)-3-Hydroxydodecanoyl-[acyl-carrier protein] + NADP+ <=> 3-Oxododecanoyl-[acp] + NADPH + H+ (R04964, EC 1.1.1.100). Catalysed by 3-oxoacyl-[acyl-carrier protein] reductase: fabG_3, fabG_5.
Step 19: (3R)-3-Hydroxydodecanoyl-[acyl-carrier protein] <=> trans-Dodec-2-enoyl-[acp]. (3R)-3-Hydroxydodecanoyl-[acyl-carrier protein] <=> trans-Dodec-2-enoyl-[acp] + H2O (R04965, EC 4.2.1.59). Catalysed by 3-hydroxyacyl-[acyl-carrier protein] dehydratase / trans-2-decenoyl-[acyl-carrier protein] isomerase: fabA; 3-hydroxyacyl-[acyl-carrier-protein] dehydratase: fabZ.
Step 20: trans-Dodec-2-enoyl-[acp] <=> Dodecanoyl-[acyl-carrier protein]. Dodecanoyl-[acyl-carrier protein] + NAD+ <=> trans-Dodec-2-enoyl-[acp] + NADH + H+ (R04724, EC 1.3.1.9). Catalysed by enoyl-[acyl-carrier protein] reductase I: fabI_1, fabI_2. Alternatively: Dodecanoyl-[acyl-carrier protein] + NADP+ <=> trans-Dodec-2-enoyl-[acp] + NADPH + H+ (R04725, EC 1.3.1.10). Catalysed by enoyl-[acyl-carrier protein] reductase I: fabI_1, fabI_2.
Step 21: Dodecanoyl-[acyl-carrier protein] + Malonyl-[acyl-carrier protein] <=> 3-Oxotetradecanoyl-[acp]. Dodecanoyl-[acyl-carrier protein] + Malonyl-[acyl-carrier protein] <=> 3-Oxotetradecanoyl-[acp] + CO2 + Acyl-carrier protein (R04726, EC 2.3.1.179, 2.3.1.41). Catalysed by 3-oxoacyl-[acyl-carrier-protein] synthase I: fabB; 3-oxoacyl-[acyl-carrier-protein] synthase II: fabF_2.
Step 22: 3-Oxotetradecanoyl-[acp] <=> (3R)-3-Hydroxytetradecanoyl-[acyl-carrier protein]. (3R)-3-Hydroxytetradecanoyl-[acyl-carrier protein] + NADP+ <=> 3-Oxotetradecanoyl-[acp] + NADPH + H+ (R04566, EC 1.1.1.100). Catalysed by 3-oxoacyl-[acyl-carrier protein] reductase: fabG_3, fabG_5.
Step 23: (3R)-3-Hydroxytetradecanoyl-[acyl-carrier protein] <=> trans-Tetradec-2-enoyl-[acp]. (3R)-3-Hydroxytetradecanoyl-[acyl-carrier protein] <=> trans-Tetradec-2-enoyl-[acp] + H2O (R04568, EC 4.2.1.59). Catalysed by 3-hydroxyacyl-[acyl-carrier protein] dehydratase / trans-2-decenoyl-[acyl-carrier protein] isomerase: fabA; 3-hydroxyacyl-[acyl-carrier-protein] dehydratase: fabZ.
Step 24: trans-Tetradec-2-enoyl-[acp] <=> Tetradecanoyl-[acp]. Tetradecanoyl-[acp] + NAD+ <=> trans-Tetradec-2-enoyl-[acp] + NADH + H+ (R04966, EC 1.3.1.9). Catalysed by enoyl-[acyl-carrier protein] reductase I: fabI_1, fabI_2. Alternatively: Tetradecanoyl-[acp] + NADP+ <=> trans-Tetradec-2-enoyl-[acp] + NADPH + H+ (R04967, EC 1.3.1.10). Catalysed by enoyl-[acyl-carrier protein] reductase I: fabI_1, fabI_2.
Step 25: Tetradecanoyl-[acp] + Malonyl-[acyl-carrier protein] <=> 3-Oxohexadecanoyl-[acp]. Tetradecanoyl-[acp] + Malonyl-[acyl-carrier protein] <=> 3-Oxohexadecanoyl-[acp] + CO2 + Acyl-carrier protein (R04968, EC 2.3.1.179, 2.3.1.41). Catalysed by 3-oxoacyl-[acyl-carrier-protein] synthase I: fabB; 3-oxoacyl-[acyl-carrier-protein] synthase II: fabF_2.
Step 26: 3-Oxohexadecanoyl-[acp] <=> (3R)-3-Hydroxypalmitoyl-[acyl-carrier protein]. (3R)-3-Hydroxypalmitoyl-[acyl-carrier protein] + NADP+ <=> 3-Oxohexadecanoyl-[acp] + NADPH + H+ (R04543, EC 1.1.1.100). Catalysed by 3-oxoacyl-[acyl-carrier protein] reductase: fabG_3, fabG_5.
Step 27: (3R)-3-Hydroxypalmitoyl-[acyl-carrier protein] <=> trans-Hexadec-2-enoyl-[acp]. (3R)-3-Hydroxypalmitoyl-[acyl-carrier protein] <=> trans-Hexadec-2-enoyl-[acp] + H2O (R04544, EC 4.2.1.59). Catalysed by 3-hydroxyacyl-[acyl-carrier protein] dehydratase / trans-2-decenoyl-[acyl-carrier protein] isomerase: fabA; 3-hydroxyacyl-[acyl-carrier-protein] dehydratase: fabZ.
Step 28: trans-Hexadec-2-enoyl-[acp] <=> Hexadecanoyl-[acp]. Hexadecanoyl-[acp] + NAD+ <=> trans-Hexadec-2-enoyl-[acp] + NADH + H+ (R04969, EC 1.3.1.9). Catalysed by enoyl-[acyl-carrier protein] reductase I: fabI_1, fabI_2. Alternatively: Hexadecanoyl-[acp] + NADP+ <=> trans-Hexadec-2-enoyl-[acp] + NADPH + H+ (R04970, EC 1.3.1.10). Catalysed by enoyl-[acyl-carrier protein] reductase I: fabI_1, fabI_2.

Reaction sequence 2:
Step 1: Palmitoyl-CoA <=> trans-Hexadec-2-enoyl-CoA. Palmitoyl-CoA + FAD <=> trans-Hexadec-2-enoyl-CoA + FADH2 (R01279, EC 1.3.8.7). Catalysed by acyl-CoA dehydrogenase: bbsG (CP157_01410).
Step 2: trans-Hexadec-2-enoyl-CoA <=> (S)-3-Hydroxyhexadecanoyl-CoA. (S)-3-Hydroxyhexadecanoyl-CoA <=> trans-Hexadec-2-enoyl-CoA + H2O (R04738, EC 4.2.1.17). Catalysed by 3-hydroxyacyl-CoA dehydrogenase / enoyl-CoA hydratase / 3-hydroxybutyryl-CoA epimerase: fadJ (CP157_00709).
Step 3: (S)-3-Hydroxyhexadecanoyl-CoA <=> 3-Oxopalmitoyl-CoA. (S)-3-Hydroxyhexadecanoyl-CoA + NAD+ <=> 3-Oxopalmitoyl-CoA + NADH + H+ (R04737, EC 1.1.1.35). Catalysed by 3-hydroxyacyl-CoA dehydrogenase / enoyl-CoA hydratase / 3-hydroxybutyryl-CoA epimerase: fadJ; 3-hydroxyacyl-CoA dehydrogenase: fadB (CP157_02872).
Step 4: 3-Oxopalmitoyl-CoA <=> Tetradecanoyl-CoA + Acetyl-CoA. Tetradecanoyl-CoA + Acetyl-CoA <=> CoA + 3-Oxopalmitoyl-CoA (R03991, EC 2.3.1.16). Catalysed by acetyl-CoA acyltransferase: fadA_3 (CP157_02871).
Step 5: Tetradecanoyl-CoA <=> trans-Tetradec-2-enoyl-CoA. Tetradecanoyl-CoA + FAD <=> trans-Tetradec-2-enoyl-CoA + FADH2 (R03990, EC 1.3.8.7). Catalysed by acyl-CoA dehydrogenase: bbsG.
Step 6: trans-Tetradec-2-enoyl-CoA <=> (S)-3-Hydroxytetradecanoyl-CoA. (S)-3-Hydroxytetradecanoyl-CoA <=> trans-Tetradec-2-enoyl-CoA + H2O (R04740, EC 4.2.1.17). Catalysed by 3-hydroxyacyl-CoA dehydrogenase / enoyl-CoA hydratase / 3-hydroxybutyryl-CoA epimerase: fadJ.
Step 7: (S)-3-Hydroxytetradecanoyl-CoA <=> 3-Oxotetradecanoyl-CoA. (S)-3-Hydroxytetradecanoyl-CoA + NAD+ <=> 3-Oxotetradecanoyl-CoA + NADH (R04739, EC 1.1.1.35). Catalysed by 3-hydroxyacyl-CoA dehydrogenase / enoyl-CoA hydratase / 3-hydroxybutyryl-CoA epimerase: fadJ; 3-hydroxyacyl-CoA dehydrogenase: fadB.
Step 8: 3-Oxotetradecanoyl-CoA <=> Lauroyl-CoA + Acetyl-CoA. Lauroyl-CoA + Acetyl-CoA <=> CoA + 3-Oxotetradecanoyl-CoA (R03858, EC 2.3.1.16). Catalysed by acetyl-CoA acyltransferase: fadA_3.
Step 9: Lauroyl-CoA <=> 2-trans-Dodecenoyl-CoA. Lauroyl-CoA + FAD <=> 2-trans-Dodecenoyl-CoA + FADH2 (R03857, EC 1.3.8.7). Catalysed by acyl-CoA dehydrogenase: bbsG.
Step 10: 2-trans-Dodecenoyl-CoA <=> (S)-3-Hydroxydodecanoyl-CoA. (S)-3-Hydroxydodecanoyl-CoA <=> 2-trans-Dodecenoyl-CoA + H2O (R04170, EC 4.2.1.17). Catalysed by 3-hydroxyacyl-CoA dehydrogenase / enoyl-CoA hydratase / 3-hydroxybutyryl-CoA epimerase: fadJ.
Step 11: (S)-3-Hydroxydodecanoyl-CoA <=> 3-Oxododecanoyl-CoA. (S)-3-Hydroxydodecanoyl-CoA + NAD+ <=> 3-Oxododecanoyl-CoA + NADH + H+ (R04741, EC 1.1.1.35). Catalysed by 3-hydroxyacyl-CoA dehydrogenase / enoyl-CoA hydratase / 3-hydroxybutyryl-CoA epimerase: fadJ; 3-hydroxyacyl-CoA dehydrogenase: fadB.
Step 12: 3-Oxododecanoyl-CoA <=> Decanoyl-CoA + Acetyl-CoA. Decanoyl-CoA + Acetyl-CoA <=> CoA + 3-Oxododecanoyl-CoA (R04742, EC 2.3.1.16). Catalysed by acetyl-CoA acyltransferase: fadA_3.
Step 13: Decanoyl-CoA <=> trans-Dec-2-enoyl-CoA. Decanoyl-CoA + FAD <=> trans-Dec-2-enoyl-CoA + FADH2 (R04754, EC 1.3.8.7). Catalysed by acyl-CoA dehydrogenase: bbsG.
Step 14: trans-Dec-2-enoyl-CoA <=> (S)-Hydroxydecanoyl-CoA. (S)-Hydroxydecanoyl-CoA <=> trans-Dec-2-enoyl-CoA + H2O (R04744, EC 4.2.1.17). Catalysed by 3-hydroxyacyl-CoA dehydrogenase / enoyl-CoA hydratase / 3-hydroxybutyryl-CoA epimerase: fadJ.
Step 15: (S)-Hydroxydecanoyl-CoA <=> 3-Oxodecanoyl-CoA. (S)-Hydroxydecanoyl-CoA + NAD+ <=> 3-Oxodecanoyl-CoA + NADH + H+ (R04743, EC 1.1.1.35). Catalysed by 3-hydroxyacyl-CoA dehydrogenase: fadB.
Step 16: 3-Oxodecanoyl-CoA <=> Octanoyl-CoA + Acetyl-CoA. Octanoyl-CoA + Acetyl-CoA <=> CoA + 3-Oxodecanoyl-CoA (R03778, EC 2.3.1.16). Catalysed by acetyl-CoA acyltransferase: fadA_3.
Step 17: Octanoyl-CoA <=> trans-Oct-2-enoyl-CoA. Octanoyl-CoA + FAD <=> trans-Oct-2-enoyl-CoA + FADH2 (R03777, EC 1.3.8.7). Catalysed by acyl-CoA dehydrogenase: bbsG.
Step 18: trans-Oct-2-enoyl-CoA <=> (S)-3-Hydroxyoctanoyl-CoA. (S)-3-Hydroxyoctanoyl-CoA <=> trans-Oct-2-enoyl-CoA + H2O (R04746, EC 4.2.1.17). Catalysed by 3-hydroxyacyl-CoA dehydrogenase / enoyl-CoA hydratase / 3-hydroxybutyryl-CoA epimerase: fadJ.
Step 19: (S)-3-Hydroxyoctanoyl-CoA <=> 3-Oxooctanoyl-CoA. (S)-3-Hydroxyoctanoyl-CoA + NAD+ <=> 3-Oxooctanoyl-CoA + NADH + H+ (R04745, EC 1.1.1.35). Catalysed by 3-hydroxyacyl-CoA dehydrogenase / enoyl-CoA hydratase / 3-hydroxybutyryl-CoA epimerase: fadJ; 3-hydroxyacyl-CoA dehydrogenase: fadB.
Step 20: 3-Oxooctanoyl-CoA <=> Hexanoyl-CoA + Acetyl-CoA. Hexanoyl-CoA + Acetyl-CoA <=> CoA + 3-Oxooctanoyl-CoA (R04747, EC 2.3.1.16). Catalysed by acetyl-CoA acyltransferase: fadA_3.
Step 21: Hexanoyl-CoA <=> trans-Hex-2-enoyl-CoA. Hexanoyl-CoA + FAD <=> trans-Hex-2-enoyl-CoA + FADH2 (R04751, EC 1.3.8.7). Catalysed by acyl-CoA dehydrogenase: bbsG.
Step 22: trans-Hex-2-enoyl-CoA <=> (S)-Hydroxyhexanoyl-CoA. (S)-Hydroxyhexanoyl-CoA <=> trans-Hex-2-enoyl-CoA + H2O (R04749, EC 4.2.1.17). Catalysed by 3-hydroxyacyl-CoA dehydrogenase / enoyl-CoA hydratase / 3-hydroxybutyryl-CoA epimerase: fadJ.
Step 23: (S)-Hydroxyhexanoyl-CoA <=> 3-Oxohexanoyl-CoA. (S)-Hydroxyhexanoyl-CoA + NAD+ <=> 3-Oxohexanoyl-CoA + NADH + H+ (R04748, EC 1.1.1.35). Catalysed by 3-hydroxyacyl-CoA dehydrogenase / enoyl-CoA hydratase / 3-hydroxybutyryl-CoA epimerase: fadJ; 3-hydroxyacyl-CoA dehydrogenase: fadB.
Step 24: 3-Oxohexanoyl-CoA <=> Butanoyl-CoA + Acetyl-CoA. Acetyl-CoA + Butanoyl-CoA <=> CoA + 3-Oxohexanoyl-CoA (R01177, EC 2.3.1.16, 2.3.1.9). Catalysed by acetyl-CoA C-acetyltransferase: thlA (CP157_00191), bktB (CP157_00261), fadA_1 (CP157_00710), fadA_2 (CP157_01194), phaA (CP157_02746), fadA_3.
Step 25: Butanoyl-CoA <=> Crotonoyl-CoA. Butanoyl-CoA + FAD <=> FADH2 + Crotonoyl-CoA (R01175, EC 1.3.8.7). Catalysed by acyl-CoA dehydrogenase: bbsG.
Step 26: Crotonoyl-CoA <=> (S)-3-Hydroxybutanoyl-CoA. (S)-3-Hydroxybutanoyl-CoA <=> Crotonoyl-CoA + H2O (R03026, EC 4.2.1.150, 4.2.1.17). Catalysed by short-chain-enoyl-CoA hydratase: echA8_2 (CP157_03109); 3-hydroxyacyl-CoA dehydrogenase / enoyl-CoA hydratase / 3-hydroxybutyryl-CoA epimerase: fadJ.
Step 27: (S)-3-Hydroxybutanoyl-CoA <=> Acetoacetyl-CoA. (S)-3-Hydroxybutanoyl-CoA + NAD+ <=> Acetoacetyl-CoA + NADH + H+ (R01975, EC 1.1.1.35). Catalysed by 3-hydroxyacyl-CoA dehydrogenase / enoyl-CoA hydratase / 3-hydroxybutyryl-CoA epimerase: fadJ; 3-hydroxyacyl-CoA dehydrogenase: fadB.
Step 28: Acetoacetyl-CoA <=> Acetyl-CoA. 2 Acetyl-CoA <=> CoA + Acetoacetyl-CoA (R00238, EC 2.3.1.16, 2.3.1.9). Catalysed by acetyl-CoA C-acetyltransferase: thlA, bktB, fadA_1, fadA_2, phaA, fadA_3.

Reaction sequence 3:
Step 1: Acetyl-CoA <=> Acetoacetyl-CoA. Reaction R00238 (thlA, bktB, fadA_1, fadA_2, phaA, fadA_3), as in step 28 of reaction sequence 2.
Step 2: Acetoacetyl-CoA <=> (R)-3-Hydroxybutanoyl-CoA. (R)-3-Hydroxybutanoyl-CoA + NADP+ <=> Acetoacetyl-CoA + NADPH + H+ (R01977, EC 1.1.1.36). Catalysed by acetoacetyl-CoA reductase: phaB (CP157_02747).
Step 3: (R)-3-Hydroxybutanoyl-CoA <=> Crotonoyl-CoA. (R)-3-Hydroxybutanoyl-CoA <=> Crotonoyl-CoA + H2O (R03027, EC 4.2.1.55). Catalysed by 3-hydroxybutyryl-CoA dehydratase: phaJ (CP157_01546).
Step 4: Crotonoyl-CoA <=> (2S)-Ethylmalonyl-CoA. (2S)-Ethylmalonyl-CoA + NADP+ <=> Crotonoyl-CoA + CO2 + NADPH + H+ (R09291, EC 1.3.1.85). Catalysed by crotonyl-CoA carboxylase/reductase: ccrA2 (CP157_00622).
Step 5: (2S)-Ethylmalonyl-CoA <=> (2R)-Ethylmalonyl-CoA (R09979, EC 5.1.99.1). Catalysed by methylmalonyl-CoA/ethylmalonyl-CoA epimerase: CP157_00896.
Step 6: (2R)-Ethylmalonyl-CoA <=> (2S)-Methylsuccinyl-CoA (R09292, EC 5.4.99.63). Catalysed by ethylmalonyl-CoA mutase: mutB (CP157_00623).
Step 7: (2S)-Methylsuccinyl-CoA <=> 2-Methylfumaryl-CoA. (2S)-Methylsuccinyl-CoA + Electron-transferring flavoprotein <=> 2-Methylfumaryl-CoA + Reduced electron-transferring flavoprotein (R09293, EC 1.3.8.12). Catalysed by (2S)-methylsuccinyl-CoA dehydrogenase: mcd (CP157_02762).
Step 8: 2-Methylfumaryl-CoA <=> L-erythro-3-Methylmalyl-CoA. L-erythro-3-Methylmalyl-CoA <=> 2-Methylfumaryl-CoA + H2O (R05076, EC 4.2.1.148). Catalysed by 2-methylfumaryl-CoA hydratase: mch (CP157_01936).
Step 9: L-erythro-3-Methylmalyl-CoA <=> Propanoyl-CoA + Glyoxylate. Propanoyl-CoA + Glyoxylate <=> L-erythro-3-Methylmalyl-CoA (R00934, EC 4.1.3.24). Catalysed by malyl-CoA/(S)-citramalyl-CoA lyase: mcl1 (CP157_02398).
Step 10: Glyoxylate <=> L-Malyl-CoA. L-Malyl-CoA <=> Acetyl-CoA + Glyoxylate (R00473, EC 4.1.3.24). Catalysed by malyl-CoA/(S)-citramalyl-CoA lyase: mcl1.
Step 11: L-Malyl-CoA <=> (S)-Malate. L-Malyl-CoA + H2O <=> (S)-Malate + CoA (R10612, EC 3.1.2.30). Catalysed by (3S)-malyl-CoA thioesterase: mcl2 (CP157_01939).
Step 12: From the product of step 9: Propanoyl-CoA <=> (S)-Methylmalonyl-CoA. ATP + Propanoyl-CoA + HCO3- <=> ADP + Orthophosphate + (S)-Methylmalonyl-CoA (R01859, EC 6.4.1.3). Catalysed by propionyl-CoA carboxylase alpha subunit: accA1_1 (CP157_01525); propionyl-CoA carboxylase beta subunit: pccB (CP157_01530); acetyl-CoA/propionyl-CoA/long-chain acyl-CoA carboxylase, biotin carboxylase, biotin carboxyl carrier protein: cfiB_2 (CP157_03354).
Step 13: (S)-Methylmalonyl-CoA <=> (R)-Methylmalonyl-CoA. (R)-Methylmalonyl-CoA <=> (S)-Methylmalonyl-CoA (R02765, EC 5.1.99.1). Catalysed by methylmalonyl-CoA/ethylmalonyl-CoA epimerase: CP157_00896.
Step 14: (R)-Methylmalonyl-CoA <=> Succinyl-CoA (R00833, EC 5.4.99.2). Catalysed by methylmalonyl-CoA mutase: scpA_1 (CP157_01519).

Reaction sequence 4:
Step 1: CO2 + D-Ribulose 1,5-bisphosphate <=> 3-Phospho-D-glycerate. D-Ribulose 1,5-bisphosphate + CO2 + H2O <=> 2 3-Phospho-D-glycerate (R00024, EC 4.1.1.39). Catalysed by ribulose-bisphosphate carboxylase large chain: cbbL (CP157_03069); ribulose-bisphosphate carboxylase small chain: cbxSC (CP157_03070).
Step 2: 3-Phospho-D-glycerate <=> 3-Phospho-D-glyceroyl phosphate. ATP + 3-Phospho-D-glycerate <=> ADP + 3-Phospho-D-glyceroyl phosphate (R01512, EC 2.7.2.3). Catalysed by phosphoglycerate kinase: pgk (CP157_01513).
Step 3: 3-Phospho-D-glyceroyl phosphate <=> D-Glyceraldehyde 3-phosphate. D-Glyceraldehyde 3-phosphate + Orthophosphate + NAD+ <=> 3-Phospho-D-glyceroyl phosphate + NADH + H+ (R01061, EC 1.2.1.12). Catalysed by glyceraldehyde 3-phosphate dehydrogenase (phosphorylating): gap (CP157_02056).
Step 4: D-Glyceraldehyde 3-phosphate <=> Glycerone phosphate (R01015, EC 5.3.1.1). Catalysed by triosephosphate isomerase (TIM): tpiA (CP157_02336).
Step 5: D-Glyceraldehyde 3-phosphate + Glycerone phosphate <=> D-Fructose 1,6-bisphosphate. D-Fructose 1,6-bisphosphate <=> Glycerone phosphate + D-Glyceraldehyde 3-phosphate (R01068, EC 4.1.2.13). Catalysed by fructose-bisphosphate aldolase, class II: fda (CP157_02313); fructose-bisphosphate aldolase, class I: fbaB (CP157_01515).
Step 6: D-Fructose 1,6-bisphosphate <=> D-Fructose 6-phosphate. D-Fructose 1,6-bisphosphate + H2O <=> D-Fructose 6-phosphate + Orthophosphate (R00762, EC 3.1.3.11). Catalysed by fructose-1,6-bisphosphatase I: fbp_1 (CP157_02314), fbp_2 (CP157_03067); fructose-1,6-bisphosphatase II / sedoheptulose-1,7-bisphosphatase: glpX (CP157_02542).
Step 7: D-Fructose 6-phosphate + D-Glyceraldehyde 3-phosphate <=> D-Erythrose 4-phosphate + D-Xylulose 5-phosphate (R01067, EC 2.2.1.1). Catalysed by transketolase: tktA_1 (CP157_01960), tktA_2 (CP157_02318), dxs_2 (CP157_03551), cbbT (CP157_03552).
Step 8: D-Erythrose 4-phosphate + Glycerone phosphate <=> Sedoheptulose 1,7-bisphosphate. Sedoheptulose 1,7-bisphosphate <=> Glycerone phosphate + D-Erythrose 4-phosphate (R01829, EC 4.1.2.13). Catalysed by fructose-bisphosphate aldolase, class II: fda; fructose-bisphosphate aldolase, class I: fbaB.
Step 9: From the product of step 7: D-Erythrose 4-phosphate + D-Fructose 6-phosphate <=> Sedoheptulose 7-phosphate + D-Glyceraldehyde 3-phosphate. Sedoheptulose 7-phosphate + D-Glyceraldehyde 3-phosphate <=> D-Erythrose 4-phosphate + D-Fructose 6-phosphate (R08575, EC 2.2.1.2). Catalysed by transaldolase: tal (CP157_02828).
Step 10: From the product of step 8: Sedoheptulose 1,7-bisphosphate <=> Sedoheptulose 7-phosphate. Sedoheptulose 1,7-bisphosphate + H2O <=> Sedoheptulose 7-phosphate + Orthophosphate (R01845, EC 3.1.3.11, 3.1.3.37). Catalysed by fructose-1,6-bisphosphatase II / sedoheptulose-1,7-bisphosphatase: glpX.
Step 11: Sedoheptulose 7-phosphate + D-Glyceraldehyde 3-phosphate <=> D-Ribose 5-phosphate + D-Xylulose 5-phosphate (R01641, EC 2.2.1.1). Catalysed by transketolase: tktA_1, tktA_2, dxs_2, cbbT.
Step 12: D-Ribose 5-phosphate <=> D-Ribulose 5-phosphate (R01056, EC 5.3.1.6). Catalysed by ribose 5-phosphate isomerase A: rpiA (CP157_01039); ribose 5-phosphate isomerase B: rpiB (CP157_02021).
Step 13: From the product of step 11: D-Xylulose 5-phosphate <=> D-Ribulose 5-phosphate. D-Ribulose 5-phosphate <=> D-Xylulose 5-phosphate (R01529, EC 5.1.3.1). Catalysed by ribulose-phosphate 3-epimerase: rpe (CP157_03072).
Step 14: D-Ribulose 5-phosphate <=> D-Ribulose 1,5-bisphosphate. ATP + D-Ribulose 5-phosphate <=> ADP + D-Ribulose 1,5-bisphosphate (R01523, EC 2.7.1.19). Catalysed by phosphoribulokinase: prkA (CP157_03068).

Reaction sequence 5:
Step 1: Acetyl-CoA + Oxaloacetate <=> Citrate. Citrate + CoA <=> Acetyl-CoA + H2O + Oxaloacetate (R00351, EC 2.3.3.1). Catalysed by citrate synthase: gltA (CP157_02547).
Step 2: Citrate <=> Isocitrate. Citrate <=> cis-Aconitate + H2O (R01325, EC 4.2.1.3). Catalysed by aconitate hydratase A / 2-methylisocitrate dehydratase: acnA (CP157_02097). Then: Isocitrate <=> cis-Aconitate + H2O (R01900, EC 4.2.1.3). Catalysed by aconitate hydratase A / 2-methylisocitrate dehydratase: acnA. Alternatively: Citrate <=> Isocitrate (R01324, EC 4.2.1.3). Catalysed by aconitate hydratase A / 2-methylisocitrate dehydratase: acnA.
Step 3: Isocitrate <=> 2-Oxoglutarate. Isocitrate + NADP+ <=> Oxalosuccinate + NADPH + H+ (R01899, EC 1.1.1.42). Catalysed by isocitrate dehydrogenase: icd_1 (CP157_00556), icd_2 (CP157_03306). Then: Oxalosuccinate <=> 2-Oxoglutarate + CO2 (R00268, EC 1.1.1.42). Catalysed by isocitrate dehydrogenase: icd_1, icd_2. Alternatively: Isocitrate + NADP+ <=> 2-Oxoglutarate + CO2 + NADPH + H+ (R00267, EC 1.1.1.42). Catalysed by isocitrate dehydrogenase: icd_1, icd_2.
Step 4: 2-Oxoglutarate + Enzyme N6-(lipoyl)lysine => [Dihydrolipoyllysine-residue succinyltransferase] S-succinyldihydrolipoyllysine. 2-Oxoglutarate + Thiamin diphosphate <=> 3-Carboxy-1-hydroxypropyl-ThPP + CO2 (R00621, EC 1.2.4.2). Catalysed by 2-oxoglutarate dehydrogenase E1 component: sucA (CP157_01946). Then: 3-Carboxy-1-hydroxypropyl-ThPP + Enzyme N6-(lipoyl)lysine <=> [Dihydrolipoyllysine-residue succinyltransferase] S-succinyldihydrolipoyllysine + Thiamin diphosphate (R03316, EC 1.2.4.2). Catalysed by 2-oxoglutarate dehydrogenase E1 component: sucA. Alternatively: 2-Oxoglutarate + Enzyme N6-(lipoyl)lysine <=> [Dihydrolipoyllysine-residue succinyltransferase] S-succinyldihydrolipoyllysine + CO2 (R01700, EC 1.2.4.2). Catalysed by 2-oxoglutarate dehydrogenase E1 component: sucA.
Step 5: [Dihydrolipoyllysine-residue succinyltransferase] S-succinyldihydrolipoyllysine => Succinyl-CoA + Enzyme N6-(dihydrolipoyl)lysine. Succinyl-CoA + Enzyme N6-(dihydrolipoyl)lysine <=> CoA + [Dihydrolipoyllysine-residue succinyltransferase] S-succinyldihydrolipoyllysine (R02570, EC 2.3.1.61). Catalysed by 2-oxoglutarate dehydrogenase E2 component (dihydrolipoamide succinyltransferase): sucB (CP157_01947).
Step 6: Enzyme N6-(dihydrolipoyl)lysine <=> Enzyme N6-(lipoyl)lysine. Enzyme N6-(dihydrolipoyl)lysine + NAD+ <=> Enzyme N6-(lipoyl)lysine + NADH + H+ (R07618, EC 1.8.1.4). Catalysed by dihydrolipoyl dehydrogenase: lpd (CP157_00988), lpd3 (CP157_01950), pdhD (CP157_03407).
Step 7: Succinyl-CoA <=> Succinate. ATP + Succinate + CoA <=> ADP + Orthophosphate + Succinyl-CoA (R00405, EC 6.2.1.5). Catalysed by succinyl-CoA synthetase alpha subunit: sucD (CP157_01944); succinyl-CoA synthetase beta subunit: sucC (CP157_01943).
Step 8: Succinate <=> Fumarate. Quinone + Succinate <=> Hydroquinone + Fumarate (R02164, EC 1.3.5.1). Catalysed by succinate dehydrogenase flavoprotein subunit: sdhA (CP157_01933); succinate dehydrogenase iron-sulfur subunit: sdhB (CP157_01929); succinate dehydrogenase cytochrome b subunit: sdhC (CP157_01935); succinate dehydrogenase membrane anchor subunit: CP157_01934.
Step 9: Fumarate <=> (S)-Malate. (S)-Malate <=> Fumarate + H2O (R01082, EC 4.2.1.2). Catalysed by fumarate hydratase, class II: fumC (CP157_00995).
Step 10: (S)-Malate <=> Oxaloacetate. (S)-Malate + NAD+ <=> Oxaloacetate + NADH + H+ (R00342, EC 1.1.1.37). Catalysed by malate dehydrogenase: mdh_1 (CP157_01941).

Reaction sequence 6:
Step 1: Pyruvate <=> (S)-2-Acetolactate. (S)-2-Acetolactate + CO2 <=> 2 Pyruvate (R00226, EC 2.2.1.6). Catalysed by acetolactate synthase I/II/III large subunit: ilvI (CP157_00904), ilvG (CP157_02842); acetolactate synthase I/III small subunit: ilvH (CP157_00903).
Step 2: (S)-2-Acetolactate <=> 3-Hydroxy-3-methyl-2-oxobutanoic acid (R05071, EC 1.1.1.86). Catalysed by ketol-acid reductoisomerase: ilvC (CP157_02605).
Step 3: 3-Hydroxy-3-methyl-2-oxobutanoic acid => (R)-2,3-Dihydroxy-3-methylbutanoate. (R)-2,3-Dihydroxy-3-methylbutanoate + NADP+ <=> 3-Hydroxy-3-methyl-2-oxobutanoic acid + NADPH + H+ (R04440, EC 1.1.1.86). Catalysed by ketol-acid reductoisomerase: ilvC.
- Alternative to steps 2-3: (S)-2-Acetolactate => (R)-2,3-Dihydroxy-3-methylbutanoate. (R)-2,3-Dihydroxy-3-methylbutanoate + NADP+ <=> (S)-2-Acetolactate + NADPH + H+ (R04439, EC 1.1.1.86). Catalysed by ketol-acid reductoisomerase: ilvC.
Step 4: (R)-2,3-Dihydroxy-3-methylbutanoate <=> 3-Methyl-2-oxobutanoic acid. (R)-2,3-Dihydroxy-3-methylbutanoate <=> 3-Methyl-2-oxobutanoic acid + H2O (R04441, EC 4.2.1.9). Catalysed by dihydroxy-acid dehydratase: ilvD (CP157_02609).
Step 5: 3-Methyl-2-oxobutanoic acid <=> L-Valine. L-Valine + 2-Oxoglutarate <=> 3-Methyl-2-oxobutanoic acid + L-Glutamate (R01214, EC 2.6.1.42). Catalysed by branched-chain amino acid aminotransferase: ilvE_1 (CP157_00352).
Step 6: New starting compound: 2-Oxobutanoate <=> (S)-2-Aceto-2-hydroxybutanoate. Pyruvate + 2-Oxobutanoate <=> (S)-2-Aceto-2-hydroxybutanoate + CO2 (R08648, EC 2.2.1.6). Catalysed by acetolactate synthase I/II/III large subunit: ilvI, ilvG; acetolactate synthase I/III small subunit: ilvH.
Step 7: (S)-2-Aceto-2-hydroxybutanoate <=> (R)-3-Hydroxy-3-methyl-2-oxopentanoate (R05069, EC 1.1.1.86). Catalysed by ketol-acid reductoisomerase: ilvC.
Step 8: (R)-3-Hydroxy-3-methyl-2-oxopentanoate => (R)-2,3-Dihydroxy-3-methylpentanoate. (R)-2,3-Dihydroxy-3-methylpentanoate + NADP+ <=> (R)-3-Hydroxy-3-methyl-2-oxopentanoate + NADPH + H+ (R05068, EC 1.1.1.86). Catalysed by ketol-acid reductoisomerase: ilvC.
Step 9: (R)-2,3-Dihydroxy-3-methylpentanoate <=> (S)-3-Methyl-2-oxopentanoic acid. (R)-2,3-Dihydroxy-3-methylpentanoate <=> (S)-3-Methyl-2-oxopentanoic acid + H2O (R05070, EC 4.2.1.9). Catalysed by dihydroxy-acid dehydratase: ilvD.
Step 10: (S)-3-Methyl-2-oxopentanoic acid <=> L-Isoleucine. L-Isoleucine + 2-Oxoglutarate <=> (S)-3-Methyl-2-oxopentanoic acid + L-Glutamate (R02199, EC 2.6.1.42). Catalysed by branched-chain amino acid aminotransferase: ilvE_1.

Reaction sequence 7:
Step 1: 5-Phospho-alpha-D-ribose 1-diphosphate + L-Glutamine <=> 5-Phosphoribosylamine. 5-Phosphoribosylamine + Diphosphate + L-Glutamate <=> L-Glutamine + 5-Phospho-alpha-D-ribose 1-diphosphate + H2O (R01072, EC 2.4.2.14). Catalysed by amidophosphoribosyltransferase: purF (CP157_01618).
Step 2: 5-Phosphoribosylamine <=> 5'-Phosphoribosylglycinamide. ATP + 5-Phosphoribosylamine + Glycine <=> ADP + Orthophosphate + 5'-Phosphoribosylglycinamide (R04144, EC 6.3.4.13). Catalysed by phosphoribosylamine---glycine ligase: purD (CP157_00764).

This pathway is Metabolic pathways - Paracoccus marcusii.
KEGG pathway pmau01100
Class: Pathway map
